One subsystem of EMBL GEMs Terriglobus roseus DSM 18391, a genome-scale metabolic model of Terriglobus roseus DSM 18391: 3 reactions and 3 genes.
The model file names no subsystems; reactions are grouped by the subsystem or pathway that their identifiers have in BiGG, VMH, KEGG or MetaCyc, so a group may be only a fragment of its pathway.

1. Adenylate kinase (Inorganic triphosphate), EC 2.7.4.3
   AMP + Inorganic triphosphate <=> ADP + Diphosphate  (cytosol)
   Genes: WP_014787174.1

2. CTP synthase  NH3, EC 6.3.4.2
   ATP + Ammonium + UTP => ADP + CTP + 2 H+ + Phosphate  (cytosol)
   Genes: WP_014786725.1

3. 5-Methylcytosine aminohydrolase, EC 3.5.4.1
   H+ + H2O + 5-Methylcytosine <=> Ammonium + Thymine  (cytosol)
   Genes: WP_014785675.1

Subsystem: Nucleotide Metabolism